DNA replication - Wigglesworthia glossinidia endosymbiont of Glossina brevipalpis
KEGG pathway wbr03030
Organism: Wigglesworthia glossinidia endosymbiont of Glossina brevipalpis (Prokaryotes > Bacteria > Enterobacteria > Wigglesworthia)
Projected from a reference pathway through KEGG orthologs, so not all of it need apply to this organism.
Class: Genetic Information Processing > Replication and repair

Genes
holE: Hypothetical proteins [K02345; EC 2.7.7.7]
dnaQ: DNA metabolism [K02342; EC 2.7.7.7]
dnaE: DNA metabolism [K02337; EC 2.7.7.7]
dnaX: DNA metabolism [K02343; EC 2.7.7.7]
holB: DNA metabolism [K02341; EC 2.7.7.7]
holA: DNA metabolism [K02340; EC 2.7.7.7]
dnaN: DNA metabolism [K02338; EC 2.7.7.7]
dnaB: DNA metabolism [K02314; EC 5.6.2.3]
dnaG: DNA metabolism [K02316; EC 2.7.7.101]
ssb: DNA metabolism [K03111]
rnhA: Transcription [K03469; EC 3.1.26.4]
lig: DNA metabolism [K01972; EC 6.5.1.2]
